One subsystem of bin.2 (chinnyy/Gapseq_sponge_MAGs), a genome-scale metabolic model of an organism or community that the file does not name: 3 reactions and 1 gene.
The model file names no subsystems; reactions are grouped by the subsystem or pathway that their identifiers have in BiGG, VMH, KEGG or MetaCyc, so a group may be only a fragment of its pathway.

- NAD + D-erythro-3-Methylmalate => CO2 + NADH + 2-Oxobutyrate in the cytosol. (2R,3S)-3-methylmalate:NAD+ oxidoreductase (EC 1.1.1.85), encoded by contig_16_1016914_1017780.
- NAD + 3-Isopropylmalate <=> H+ + NADH + 2-isopropyl-3-oxosuccinate in the cytosol. 3-Isopropylmalate:NAD+ oxidoreductase (EC 1.1.1.85), encoded by contig_16_1016914_1017780.
- NAD + 3-Isopropylmalate => CO2 + NADH + 4MOP in the cytosol. 3-isopropylmalate dehydrogenase (EC 1.1.1.85), encoded by contig_16_1016914_1017780.

Subsystem: aliphatic glucosinolate biosynthesis, side chain elongation cycle